One subsystem of SRR9274607.asm1 (Gibbons-Lab/2021_microbiome_course_data), a genome-scale metabolic model of an organism or community that the file does not name: 6 reactions and 4 genes.
The model file names no subsystems; reactions are grouped by the subsystem or pathway that their identifiers have in BiGG, VMH, KEGG or MetaCyc, so a group may be only a fragment of its pathway.

1. DACL
   4-aminobenzoate-glutamate + H2O + H+ <=> 4-Aminobenzoate + D-Glutamate  (cytosol)

2. Dihydropteroate synthase
   2 Amino 4 hydroxy 6 hydroxymethyl 7 8 dihydropteridine + 4-Aminobenzoate => Dihydropteroate + H2O  (cytosol)
   Genes: k141_257_2
   MetaNetX MNXR142732

3. Dihydrofolate:NAD+ oxidoreductase, EC 1.5.1.3
   Folate + H+ + Nicotinamide adenine dinucleotide - reduced => 7,8-Dihydrofolate + Nicotinamide adenine dinucleotide  (cytosol)
   Genes: k141_844_60
   KEGG R02235; MetaNetX MNXR97399

4. Dihydroneopterin aldolase
   Dihydroneopterin => 2 Amino 4 hydroxy 6 hydroxymethyl 7 8 dihydropteridine + Glycolaldehyde  (cytosol)
   Genes: k141_564_34 or k141_844_202
   MetaNetX MNXR138235

5. 5,6,7,8-Tetrahydrofolate:NAD+ oxidoreductase, EC 1.5.1.3
   Folate + 2 H+ + 2 Nicotinamide adenine dinucleotide - reduced => 2 Nicotinamide adenine dinucleotide + 5,6,7,8-Tetrahydrofolate  (cytosol)
   Genes: k141_844_60
   KEGG R00937; MetaNetX MNXR104809

6. 5,6,7,8-Tetrahydrofolate:NADP+ oxidoreductase, EC 1.5.1.3
   Folate + 2 H+ + 2 Nicotinamide adenine dinucleotide phosphate - reduced => 2 Nicotinamide adenine dinucleotide phosphate + 5,6,7,8-Tetrahydrofolate  (cytosol)
   Genes: k141_844_60
   KEGG R00940; MetaNetX MNXR104810

Subsystem: Folate biosynthesis